Nicotinate and nicotinamide metabolism in Rickettsia prowazekii str. Breinl
Subsystem of 1290428.3 (emmamglass/Bacterial_Pathogens_GENRE_Database), a genome-scale metabolic model of Rickettsia prowazekii str. Breinl. It holds 6 reactions and 6 genes.
The model file names no subsystems; reactions are grouped by the subsystem or pathway that their identifiers have in BiGG, VMH, KEGG or MetaCyc, so a group may be only a fragment of its pathway.
The model names genes by KEGG entries, such as rpr:RP440. These are probably homologs, not this organism's own genes.

1. Rxnbwi-19.X, EC 2.7.1.23
   ATP + NAD <=> NADP + ADP + H+  (cytosol)
   Genes: rpr:RP440

2. Quinolinate Synthase, EC 2.5.1.72
   Iminoaspartate + Glycerone-phosphate => Quinolinate + 2 H2O + Phosphate + H+  (cytosol)
   Genes: saga:M5M_19155

3. Nad(P)(+) Transhydrogenase (B-Specific), EC 1.6.1.1, 1.6.1.2, 1.6.1.3
   NAD + NADPH <=> NADH + NADP  (cytosol)
   Genes: rpr:RP862 or rpr:RP863 or rpn:H374_820

4. Atp:Nicotinamide-Nucleotide Adenylyltransferase, Nucleus, EC 2.7.7.1, 2.7.7.18
   ATP + Nicotinamide ribonucleotide <=> NAD + PPi  (cytosol)
   Genes: bex:A11Q_2530

5. Atp:Nicotinamide-Nucleotide Adenylyltransferase, Nucleus, EC 2.7.7.1, 2.7.7.18
   Nicotinate ribonucleotide + ATP => Deamido-NAD + PPi  (cytosol)
   Genes: bex:A11Q_2530

6. Nicotinamide D-ribonucleotide phosphoribohydrolase, EC 3.2.2.14, 3.2.2.6
   H2O + Nicotinamide ribonucleotide <=> H+ + ribose-5-phosphate + Nicotinamide  (cytosol)

Genes: rpr:RP440, saga:M5M_19155, rpr:RP862, rpr:RP863, rpn:H374_820, bex:A11Q_2530